One subsystem of output_orthofinder_from_HS (PaulineGHG/aucomana), a genome-scale metabolic model of an organism or community that the file does not name: 3 reactions and 4 genes.

- FMN + NAD(P)H + 2 H+ -> FMNH2 + NAD(P)+ in the cytosol. flavin reductase domain protein, encoded by (SF3920) or (SF3747) or (SF0936) or (SF1010).
- FMN + NADPH + 2 H+ -> FMNH2 + NADP+ in the cytosol. flavin reductase domain protein, encoded by (SF3747) or (SF0936) or (SF1010).
- FMN + NADH + 2 H+ -> FMNH2 + NAD+ in the cytosol. flavin reductase domain protein, encoded by SF1010.

Subsystem: bacterial bioluminescence